AGORA 1.03 Streptococcus dysgalactiae subsp. dysgalactiae ATCC 27957: genome-scale metabolic model of Streptococcus dysgalactiae subsp. dysgalactiae ATCC 27957
AGORA reconstructs the metabolism of human gut microbes semi-automatically (Magnusdottir et al. 2017, PMID 27893703).

The model has 1161 reactions, 1031 metabolites and 639 genes. Metabolites by compartment: cytosol 886, extracellular space 145.

Subsystems (reactions, genes):
- Transport, extracellular: 156, 101
- Exchange/demand reaction: 154, 117
- Glycerophospholipid metabolism: 122, 17
- Fatty acid synthesis: 119, 6
- Nucleotide interconversion: 73, 37
- Cell wall biosynthesis: 59, 24
- Folate metabolism: 29, 29
- Glycolysis/gluconeogenesis: 28, 38
- Pyrimidine synthesis: 24, 14
- Starch and sucrose metabolism: 21, 11
- Arginine and proline metabolism: 18, 15
- Peptide metabolism: 18, 2
- Pyruvate metabolism: 16, 21
- Methionine and cysteine metabolism: 16, 13
- NAD metabolism: 15, 11
- Aminosugar metabolism: 14, 14
- Pentose phosphate pathway: 14, 20
- Glycine, serine, alanine, and threonine metabolism: 13, 14
- Pyrimidine catabolism: 12, 8
- Purine catabolism: 11, 9
- Purine synthesis: 11, 10
- Terpenoid backbone biosynthesis: 11, 5
- CoA synthesis: 10, 10
- Pentose and glucuronate interconversions: 10, 10
- Phenylalanine metabolism: 10, 12
- Valine, leucine, and isoleucine metabolism: 10, 7
- Fatty acid oxidation: 9, 7
- Propanoate metabolism: 8, 8
- Reactions with no subsystem: 8, 18
- Galactose metabolism: 7, 13
- Vitamin B12 metabolism: 7, 2
- Alanine and aspartate metabolism: 7, 8
- Vitamin B6 metabolism: 6, 6
- Citric acid cycle: 6, 7
- Squalene and cholesterol synthesis: 6, 7
- Fructose and mannose metabolism: 6, 7
- Vitamin B2 metabolism: 6, 6
- Thiamine metabolism: 6, 7
- Butanoate metabolism: 5, 8
- Ubiquinone and other terpenoid-quinone biosynthesis: 5, 0
- Histidine metabolism: 5, 6
- Lysine metabolism: 4, 1
- Tyrosine metabolism: 4, 6
- Tryptophan metabolism: 4, 3
- Nucleotide salvage pathway: 4, 4
- Cholesterol metabolism: 4, 5
- Glutamate metabolism: 4, 3
- Glutathione metabolism: 3, 3
- Tetrahydrobiopterin metabolism: 3, 3
- Miscellaneous: 3, 3
- Inositol phosphate metabolism: 3, 1
- Ascorbate and aldarate metabolism: 2, 2
- Biotin metabolism: 2, 4
- Others: 2, 2
- Nucleotide sugar metabolism: 2, 2
- Urea cycle: 2, 1
- Glyoxylate and dicarboxylate metabolism: 2, 3
- Lipopolysaccharide biosynthesis: 2, 2
- Unassigned: 2, 8
- Plant polysaccharide degradation: 2, 4
- ROS detoxification: 2, 2
- Sulfur metabolism: 2, 5
- Benzoate degradation: 1, 1
- beta-Alanine metabolism: 1, 1
- Heme synthesis: 1, 1
- tRNA Charging: 1, 1
- Biosynthesis of siderophore group nonribosomal peptides: 1, 1
- O-Glycan degradation: 1, 1
- Nitrogen metabolism: 1, 1
- Oxidative phosphorylation: 1, 1
- Vitamin A metabolism: 1, 2
- Lipoate metabolism: 1, 3
- Selenoamino acid metabolism: 1, 1
- Bile acid synthesis: 1, 2

Biomass reaction biomass123: 0.0079397 10-Formyltetrahydrofolate + 0.0079397 2-Demethylmenaquinone 8 + 0.0079397 5-Methyltetrahydrofolate + 0.0079397 acyl carrier protein + 0.0018061 Peptidoglycan polymer (n subunits) + 0.0079397 Adenosylcobalamin + 0.0018061 Anteisoheptadecanoyllipoteichoic acid (n=24), linked, unsubstituted + 0.0018061 Anteisoheptadecanoyllipoteichoic acid (n=24), linked, N-acetyl-D-glucosamine + 0.0018061 Anteisoheptadecanoyllipoteichoic acid (n=24), linked, D-alanine substituted + 0.0018061 Anteisoheptadecanoyllipoteichoic acid (n=24), linked, glucose substituted + 0.26756 L-alanine + 0.0079397 S-Adenosyl-L-methionine + 0.1934 L-argininium(1+) + 0.14833 L-asparagine + 0.14833 L-aspartate(1-) + 41.2914 ATP + 0.0079397 calcium(2+) + 0.0079397 Chloride + 0.0085871 cardiolipin (tetraoctadecanoyl, n-C18:0) + 0.0085871 cardiolipin (14-methyl-hexadecanoyl, anteiso-C17) + 0.0085871 cardiolipin (15-methyl-hexadecanoyl, iso-C17) + 0.0079397 Coenzyme A + 0.0079397 Co2+ + 0.026124 CTP + 0.0079397 Cu2+ + 0.056954 L-cysteine + 0.016298 dATP + 0.010578 dCTP + 0.010578 dGTP + DNA replication + 0.016298 dTTP + 0.0079397 Flavin adenine dinucleotide oxidized + 0.0079397 Fe2+ + 0.0079397 Fe3+ + 0.26101 L-glutamine + 0.26101 L-glutamate(1-) + 0.40933 Glycine + 0.0018061 glycerol teichoic acid (n=45), linked, unsubstituted + 0.0018061 glycerol teichoic acid (n=45), linked, D-ala substituted + 0.0018061 glycerol teichoic acid (n=45), linked, glucose substituted + 0.0079397 Reduced glutathione + 0.042403 GTP + 41.257 proton + 0.081948 L-histidine + 0.0018061 Isoheptadecanoyllipoteichoic acid (n=24), linked, unsubstituted + 0.0018061 Isoheptadecanoyllipoteichoic acid (n=24), linked, N-acetyl-D-glucosamine + 0.0018061 Isoheptadecanoyllipoteichoic acid (n=24), linked, D-alanine substituted + 0.0018061 Isoheptadecanoyllipoteichoic acid (n=24), linked, glucose substituted + 0.27043 L-isoleucine + 0.0079397 potassium + 0.34746 L-leucine + 0.3237 L-lysinium(1+) + 0.1135 L-methionine + 0.0079397 magnesium + 0.0079397 Mn2+ + 0.0079397 Menaquinone 8 + 0.0079397 Nicotinamide adenine dinucleotide + 0.0079397 Nicotinamide adenine dinucleotide phosphate + 0.0085871 phosphatidylethanolamine (dioctadecanoyl, n-C18:0) + 0.0085871 Phosphatidylethanolamine (14-methyl-hexadecanoyl, anteiso-C17) + 0.0085871 Phosphatidylethanolamine (15-methyl-hexadecanoyl, iso-C17) + 0.0085871 Phosphatidylglycerol (dioctadecanoyl, n-C18:0) + 0.0085871 Phosphatidylglycerol (14-methyl-hexadecanoyl, anteiso-C17) + 0.0085871 Phosphatidylglycerol (15-methyl-hexadecanoyl, iso-C17) + 0.17619 L-phenylalanine + 0.0079397 Protoheme + 0.16103 L-proline + Protein biosynthesis + 0.0079397 Putrescine + 0.0079397 Pyridoxal 5-phosphate + 0.0079397 Ubiquinone-8 + 0.0079397 Riboflavin + RNA transcription + 0.21675 L-serine + 0.0079397 Siroheme + 0.0079397 sulfate + 0.0079397 Spermidine + 0.0018061 Stearoyllipoteichoic acid (n=24), linked, unsubstituted + 0.0018061 Stearoyllipoteichoic acid (n=24), linked, N-acetyl-D-glucosamine + 0.0018061 Stearoyllipoteichoic acid (n=24), linked, D-alanine substituted + 0.0018061 Stearoyllipoteichoic acid (n=24), linked, glucose substituted + 0.0018061 minor teichoic acid (acetylgalactosamine glucose phosphate, n=30) + 0.0079397 5,6,7,8-Tetrahydrofolate + 0.0079397 Thiamine diphosphate + 0.18684 L-threonine + 0.054496 L-tryptophan + 0.11104 L-tyrosine + 0.0018061 Undecaprenyl diphosphate + 0.028225 UTP + 0.30772 L-valine + 0.0079397 Zinc => 0.0072242 Peptidoglycan polymer (n-1 subunits) + 41.257 ADP + 0.0079397 apoprotein + Produced biomass + 0.0079397 Cobinamide + 0.0079397 5,6-Dimethylbenzimidazole + 45.354 Water + 41.2491 hydrogenphosphate + 0.1849 Diphosphate